One subsystem of MGYG000308428.gff (ParkinsonLab/ChickenGIT_modeling), a genome-scale metabolic model of an organism or community that the file does not name: 19 reactions and 4 genes.

reaction | equation | compartment | EC | gene rule | PMID
acetyl-CoA:phosphate acetyltransferase | Phosphate + Acetyl-CoA <=> CoA + Acetylphosphate | cytosol | 2.3.1.8 | MGYG000308428_19_10822_9833 | -
ATP:acetate phosphotransferase | ATP + Acetate <=> ADP + Acetylphosphate | cytosol | 2.7.2.1 | MGYG000308428_19_9769_8573 | -
Ethanol:NAD+ oxidoreductase | NAD + Ethanol <=> H+ + NADH + Acetaldehyde | cytosol | 1.1.1.1 | MGYG000308428_51_13287_14435 | -
Glycerol:NAD+ oxidoreductase | NAD + Glycerol <=> H+ + NADH + D-Glyceraldehyde | cytosol | 1.1.1.1 | MGYG000308428_51_13287_14435 | -
Retinol:NAD+ oxidoreductase | NAD + Retinol <=> H+ + NADH + Retinal | cytosol | 1.1.1.1 | MGYG000308428_51_13287_14435 | -
Propane-1,3-diol:NAD+ 1-oxidoreductase | H+ + NADH + Propanal <=> NAD + Optal | cytosol | 1.1.1.202 | MGYG000308428_51_13284_14435 | -
Phenylethylalcohol:NAD+ oxidoreductase | NAD + 2-phenylethanol <=> H+ + NADH + alpha-Tolualdehyde | cytosol | 1.1.1.1 | MGYG000308428_51_13287_14435 | -
4-Hydroxyphenylethanol:NAD+ oxidoreductase | NAD + Tyrosol <=> H+ + NADH + 4-Hydroxyphenylacetaldehyde | cytosol | 1.1.1.1 | MGYG000308428_51_13287_14435 | -
rxn03282 | NAD + 5beta-Cholestane-3alpha,7alpha,26-triol <=> H+ + NADH + 3alpha,7alpha-Dihydroxy-5beta-cholestan-26-al | cytosol | 1.1.1.1 | MGYG000308428_51_13287_14435 | -
3,4-Dihydroxyphenylethyleneglycol:NAD+ oxidoreductase | NAD + 3,4-Dihydroxyphenylethyleneglycol <=> H+ + NADH + 3,4-Dihydroxymandelaldehyde | cytosol | 1.1.1.1 | MGYG000308428_51_13287_14435 | -
3-Methylbutanol:NAD(P) oxidoreductase | NAD + Isoamyl alcohol <=> H+ + NADH + 3-Methylbutanal | cytosol | 1.1.1.1 | MGYG000308428_51_13287_14435 | -
1-hydroxymethylnaphthalene:NAD+ oxidoreductase | NAD + 1-Naphthalenemethanol <=> H+ + NADH + 1-Naphthaldehyde | cytosol | 1.1.1.1 | MGYG000308428_51_13287_14435 | -
(2-naphthyl)methanol:NAD+ oxidoreductase | NAD + (2-Naphthyl)methanol <=> H+ + NADH + 2-Naphthaldehyde | cytosol | 1.1.1.1 | MGYG000308428_51_13287_14435 | -
Trichloroethanol:NAD+ oxidoreductase | H+ + NADH + Chloral hydrate => H2O + NAD + Trichloroethanol | cytosol | 1.1.1.1 | MGYG000308428_51_13287_14435 | -
alcophosphamide:NAD+ oxidoreductase | H+ + NADH + Aldophosphamide <=> NAD + Alcophosphamide | cytosol | 1.1.1.1 | MGYG000308428_51_13287_14435 | -
2-phenyl-1,3-propanediol monocarbamate:NAD+ oxidoreductase | NAD + 2-Phenyl-1,3-propanediol monocarbamate <=> H+ + NADH + 3-Carbamoyl-2-phenylpropionaldehyde | cytosol | 1.1.1.1 | MGYG000308428_51_13287_14435 | -
4-hydroxy-5-phenyltetrahydro-1,3-oxazin-2-one:NAD+ oxidoreductase | NAD + 4-Hydroxy-5-phenyltetrahydro-1,3-oxazin-2-one <=> H+ + NADH + 5-Phenyl-1,3-oxazinane-2,4-dione | cytosol | 1.1.1.1 | MGYG000308428_51_13287_14435 | -
trans-3-Chloro-2-propene-1-ol:NAD+ oxidoreductase | NAD + trans-3-Chloro-2-propene-1-ol <=> H+ + NADH + 3-Chloroallyl aldehyde | cytosol | 1.1.1.1 | MGYG000308428_51_13287_14435 | -
cis-3-Chloro-2-propene-1-ol:NAD+ oxidoreductase | NAD + cis-3-Chloro-2-propene-1-ol <=> H+ + NADH + cis-3-Chloroallyl aldehyde | cytosol | 1.1.1.1 | MGYG000308428_51_13287_14435 | -

Subsystem: acetylene degradation